# Metabolic pathways - Parageobacillus caldoxylosilyticus (part 2 of 8)
KEGG pathway pcal01100
Organism: Parageobacillus caldoxylosilyticus (Prokaryotes > Bacteria > Bacilli > Parageobacillus)
Derived from the reference map by orthology, which does not show that the pathway is active here.

## De novo purine biosynthesis, PRPP + glutamine => IMP (module M00048, complete in this genome)
(7) 5-Carboxyamino-1-(5-phospho-D-ribosyl)imidazole <=> 1-(5-Phospho-D-ribosyl)-5-amino-4-imidazolecarboxylate (R07405, EC 5.4.99.18). Catalysed by 5-(carboxyamino)imidazole ribonucleotide mutase: purE_1 (BV455_01467).
(8) 1-(5-Phospho-D-ribosyl)-5-amino-4-imidazolecarboxylate <=> 1-(5'-Phosphoribosyl)-5-amino-4-(N-succinocarboxamide)-imidazole. ATP + 1-(5-Phospho-D-ribosyl)-5-amino-4-imidazolecarboxylate + L-Aspartate <=> ADP + Orthophosphate + 1-(5'-Phosphoribosyl)-5-amino-4-(N-succinocarboxamide)-imidazole (R04591, EC 6.3.2.6). Catalysed by phosphoribosylaminoimidazole-succinocarboxamide synthase: purC (BV455_01464).
(9) 1-(5'-Phosphoribosyl)-5-amino-4-(N-succinocarboxamide)-imidazole <=> 1-(5'-Phosphoribosyl)-5-amino-4-imidazolecarboxamide. 1-(5'-Phosphoribosyl)-5-amino-4-(N-succinocarboxamide)-imidazole <=> Fumarate + 1-(5'-Phosphoribosyl)-5-amino-4-imidazolecarboxamide (R04559, EC 4.3.2.2). Catalysed by adenylosuccinate lyase: purB (BV455_01465).
(10) 1-(5'-Phosphoribosyl)-5-amino-4-imidazolecarboxamide <=> 1-(5'-Phosphoribosyl)-5-formamido-4-imidazolecarboxamide. 10-Formyltetrahydrofolate + 1-(5'-Phosphoribosyl)-5-amino-4-imidazolecarboxamide <=> Tetrahydrofolate + 1-(5'-Phosphoribosyl)-5-formamido-4-imidazolecarboxamide (R04560, EC 2.1.2.3). Catalysed by phosphoribosylaminoimidazolecarboxamide formyltransferase / IMP cyclohydrolase: purH (BV455_01457).
(11) 1-(5'-Phosphoribosyl)-5-formamido-4-imidazolecarboxamide <=> IMP. IMP + H2O <=> 1-(5'-Phosphoribosyl)-5-formamido-4-imidazolecarboxamide (R01127, EC 3.5.4.10). Catalysed by phosphoribosylaminoimidazolecarboxamide formyltransferase / IMP cyclohydrolase: purH.

## Methionine salvage pathway (module M00034, complete in this genome)
(1) L-Methionine <=> S-Adenosyl-L-methionine. Orthophosphate + Diphosphate + S-Adenosyl-L-methionine <=> ATP + L-Methionine + H2O (R00177, EC 2.5.1.6). Catalysed by S-adenosylmethionine synthetase: metK (BV455_02482), BV455_04041.
(2) S-Adenosyl-L-methionine <=> S-Adenosylmethioninamine. S-Adenosyl-L-methionine + H+ <=> S-Adenosylmethioninamine + CO2 (R00178, EC 4.1.1.50). Catalysed by S-adenosylmethionine decarboxylase: speH_1 (BV455_02605), speH_2 (BV455_03932).
(3) S-Adenosylmethioninamine <=> 5'-Methylthioadenosine. S-Adenosylmethioninamine + Putrescine <=> 5'-Methylthioadenosine + Spermidine (R01920, EC 2.5.1.16). Catalysed by spermidine synthase: speE_1 (BV455_01892), speE_2 (BV455_02249), speE_3 (BV455_02250), speE_4 (BV455_03802), speE_5 (BV455_03933).
(4) 5'-Methylthioadenosine <=> 5-Methylthio-D-ribose. 5'-Methylthioadenosine + H2O <=> Adenine + 5-Methylthio-D-ribose (R01401, EC 3.2.2.9). Catalysed by adenosylhomocysteine nucleosidase: mtnN (BV455_02799).
(5) 5-Methylthio-D-ribose <=> S-Methyl-5-thio-D-ribose 1-phosphate. ATP + 5-Methylthio-D-ribose <=> ADP + S-Methyl-5-thio-D-ribose 1-phosphate (R04143, EC 2.7.1.100). Catalysed by 5-methylthioribose kinase: mtnK (BV455_00906).
- Alternative to steps 4-5: 5'-Methylthioadenosine <=> S-Methyl-5-thio-D-ribose 1-phosphate. 5'-Methylthioadenosine + Orthophosphate <=> Adenine + S-Methyl-5-thio-D-ribose 1-phosphate (R01402, EC 2.4.2.28). Catalysed by purine-nucleoside/S-methyl-5'-thioadenosine phosphorylase / adenosine deaminase: BV455_00731.
(6) S-Methyl-5-thio-D-ribose 1-phosphate <=> S-Methyl-5-thio-D-ribulose 1-phosphate (R04420, EC 5.3.1.23). Catalysed by methylthioribose-1-phosphate isomerase: mtnA (BV455_00907).
(7) S-Methyl-5-thio-D-ribulose 1-phosphate <=> 2,3-Diketo-5-methylthiopentyl-1-phosphate. S-Methyl-5-thio-D-ribulose 1-phosphate <=> 2,3-Diketo-5-methylthiopentyl-1-phosphate + H2O (R07392, EC 4.2.1.109). Catalysed by methylthioribulose-1-phosphate dehydratase: mtnB (BV455_00901).
(8) 2,3-Diketo-5-methylthiopentyl-1-phosphate <=> 2-Hydroxy-3-keto-5-methylthiopentenyl-1-phosphate (R07393, EC 5.3.2.5). Catalysed by 2,3-diketo-5-methylthiopentyl-1-phosphate enolase: mtnW (BV455_00903).
(9) 2-Hydroxy-3-keto-5-methylthiopentenyl-1-phosphate <=> 1,2-Dihydroxy-5-(methylthio)pent-1-en-3-one. 2-Hydroxy-3-keto-5-methylthiopentenyl-1-phosphate + H2O <=> 1,2-Dihydroxy-5-(methylthio)pent-1-en-3-one + Orthophosphate (R07394, EC 3.1.3.87). Catalysed by 2-hydroxy-3-keto-5-methylthiopentenyl-1-phosphate phosphatase: mtnX (BV455_00902).
(10) 1,2-Dihydroxy-5-(methylthio)pent-1-en-3-one <=> 4-Methylthio-2-oxobutanoic acid. 1,2-Dihydroxy-5-(methylthio)pent-1-en-3-one + Oxygen <=> 4-Methylthio-2-oxobutanoic acid + Formate (R07364, EC 1.13.11.54). Catalysed by 1,2-dihydroxy-3-keto-5-methylthiopentene dioxygenase: mtnD (BV455_00900).
(11) 4-Methylthio-2-oxobutanoic acid => L-Methionine. L-Glutamine + 4-Methylthio-2-oxobutanoic acid <=> 2-Oxoglutaramate + L-Methionine (R12507, EC 2.6.1.117). Catalysed by L-glutamine---4-(methylsulfanyl)-2-oxobutanoate aminotransferase: dapL_1 (BV455_00904).

## Glycolysis (Embden-Meyerhof pathway), glucose => pyruvate (module M00001, complete in this genome)
(1) alpha-D-Glucose <=> alpha-D-Glucose 6-phosphate. ATP + alpha-D-Glucose <=> ADP + alpha-D-Glucose 6-phosphate (R01786, EC 2.7.1.2). Catalysed by glucokinase: glcK (BV455_02896).
(2) alpha-D-Glucose 6-phosphate <=> D-Fructose 6-phosphate (R13199, EC 5.3.1.9). Catalysed by glucose-6-phosphate isomerase: pgi (BV455_02386).
(3) D-Fructose 6-phosphate <=> D-Fructose 1,6-bisphosphate. ATP + D-Fructose 6-phosphate <=> ADP + D-Fructose 1,6-bisphosphate (R00756, EC 2.7.1.11). Catalysed by 6-phosphofructokinase 1: pfkA (BV455_02590).
(4) D-Fructose 1,6-bisphosphate <=> Glycerone phosphate + D-Glyceraldehyde 3-phosphate (R01068, EC 4.1.2.13). Catalysed by fructose-bisphosphate aldolase, class II: fbaA (BV455_01909).
(5) Glycerone phosphate <=> D-Glyceraldehyde 3-phosphate. D-Glyceraldehyde 3-phosphate <=> Glycerone phosphate (R01015, EC 5.3.1.1). Catalysed by triosephosphate isomerase (TIM): tpiA (BV455_02239).
(6) D-Glyceraldehyde 3-phosphate <=> 3-Phospho-D-glyceroyl phosphate. D-Glyceraldehyde 3-phosphate + Orthophosphate + NAD+ <=> 3-Phospho-D-glyceroyl phosphate + NADH + H+ (R01061, EC 1.2.1.12, 1.2.1.59). Catalysed by glyceraldehyde 3-phosphate dehydrogenase (phosphorylating): gap (BV455_02237); glyceraldehyde-3-phosphate dehydrogenase (NAD(P)+) (phosphorylating): gapB (BV455_02604). Alternatively: D-Glyceraldehyde 3-phosphate + Orthophosphate + NADP+ <=> 3-Phospho-D-glyceroyl phosphate + NADPH + H+ (R01063, EC 1.2.1.59). Catalysed by glyceraldehyde-3-phosphate dehydrogenase (NAD(P)+) (phosphorylating): gapB.
(7) 3-Phospho-D-glyceroyl phosphate <=> 3-Phospho-D-glycerate. ATP + 3-Phospho-D-glycerate <=> ADP + 3-Phospho-D-glyceroyl phosphate (R01512, EC 2.7.2.3). Catalysed by phosphoglycerate kinase: pgk (BV455_02238).
(8) 3-Phospho-D-glycerate <=> 2-Phospho-D-glycerate. 2-Phospho-D-glycerate <=> 3-Phospho-D-glycerate (R01518, EC 5.4.2.12). Catalysed by 2,3-bisphosphoglycerate-independent phosphoglycerate mutase: gpmI_1 (BV455_02240).
(9) 2-Phospho-D-glycerate <=> Phosphoenolpyruvate. 2-Phospho-D-glycerate <=> Phosphoenolpyruvate + H2O (R00658, EC 4.2.1.11). Catalysed by enolase 1/2/3: eno (BV455_02241).
(10) Phosphoenolpyruvate <=> Pyruvate. ATP + Pyruvate <=> ADP + Phosphoenolpyruvate (R00200, EC 2.7.1.40). Catalysed by pyruvate kinase: pyk_1 (BV455_02295), pyk_2 (BV455_02591).

## Histidine biosynthesis, PRPP => histidine (module M00026, complete in this genome)
(1) 5-Phospho-alpha-D-ribose 1-diphosphate <=> 1-(5-Phospho-D-ribosyl)-ATP. 1-(5-Phospho-D-ribosyl)-ATP + Diphosphate <=> ATP + 5-Phospho-alpha-D-ribose 1-diphosphate (R01071, EC 2.4.2.17). Catalysed by ATP phosphoribosyltransferase: hisG (BV455_02214); ATP phosphoribosyltransferase regulatory subunit: hisZ (BV455_02213).
(2) 1-(5-Phospho-D-ribosyl)-ATP <=> Phosphoribosyl-AMP. 1-(5-Phospho-D-ribosyl)-ATP + H2O <=> Phosphoribosyl-AMP + Diphosphate (R04035, EC 3.6.1.31). Catalysed by phosphoribosyl-AMP cyclohydrolase / phosphoribosyl-ATP pyrophosphohydrolase: hisE (BV455_02220).
(3) Phosphoribosyl-AMP <=> 5-(5-Phospho-D-ribosylaminoformimino)-1-(5-phosphoribosyl)-imidazole-4-carboxamide. Phosphoribosyl-AMP + H2O <=> 5-(5-Phospho-D-ribosylaminoformimino)-1-(5-phosphoribosyl)-imidazole-4-carboxamide (R04037, EC 3.5.4.19). Catalysed by phosphoribosyl-AMP cyclohydrolase / phosphoribosyl-ATP pyrophosphohydrolase: hisE.
(4) 5-(5-Phospho-D-ribosylaminoformimino)-1-(5-phosphoribosyl)-imidazole-4-carboxamide <=> N-(5'-Phospho-D-1'-ribulosylformimino)-5-amino-1-(5''-phospho-D-ribosyl)-4-imidazolecarboxamide (R04640, EC 5.3.1.16). Catalysed by phosphoribosylformimino-5-aminoimidazole carboxamide ribotide isomerase: hisA (BV455_02218).
(5) N-(5'-Phospho-D-1'-ribulosylformimino)-5-amino-1-(5''-phospho-D-ribosyl)-4-imidazolecarboxamide <=> D-erythro-1-(Imidazol-4-yl)glycerol 3-phosphate. N-(5'-Phospho-D-1'-ribulosylformimino)-5-amino-1-(5''-phospho-D-ribosyl)-4-imidazolecarboxamide + L-Glutamine <=> D-erythro-1-(Imidazol-4-yl)glycerol 3-phosphate + 1-(5'-Phosphoribosyl)-5-amino-4-imidazolecarboxamide + L-Glutamate (R04558, EC 4.3.2.10). Catalysed by imidazole glycerol-phosphate synthase subunit HisF: hisF (BV455_02219); imidazole glycerol-phosphate synthase subunit HisH: hisH1 (BV455_02217).
(6) D-erythro-1-(Imidazol-4-yl)glycerol 3-phosphate <=> 3-(Imidazol-4-yl)-2-oxopropyl phosphate. D-erythro-1-(Imidazol-4-yl)glycerol 3-phosphate <=> 3-(Imidazol-4-yl)-2-oxopropyl phosphate + H2O (R03457, EC 4.2.1.19). Catalysed by imidazoleglycerol-phosphate dehydratase: hisB (BV455_02216).
(7) 3-(Imidazol-4-yl)-2-oxopropyl phosphate <=> L-Histidinol phosphate. L-Histidinol phosphate + 2-Oxoglutarate <=> 3-(Imidazol-4-yl)-2-oxopropyl phosphate + L-Glutamate (R03243, EC 2.6.1.9). Catalysed by histidinol-phosphate aminotransferase: hisC (BV455_03214).
(8) L-Histidinol phosphate <=> L-Histidinol. L-Histidinol phosphate + H2O <=> L-Histidinol + Orthophosphate (R03013, EC 3.1.3.15). Catalysed by histidinol-phosphatase (PHP family): hisK_1 (BV455_02536), hisK_2 (BV455_03157).
(9) L-Histidinol <=> L-Histidinal. L-Histidinol + NAD+ <=> L-Histidinal + NADH + H+ (R03012, EC 1.1.1.23). Catalysed by histidinol dehydrogenase: hisD (BV455_02215).
(10) L-Histidinal <=> L-Histidine. L-Histidinal + H2O + NAD+ <=> L-Histidine + NADH + H+ (R01163, EC 1.1.1.23). Catalysed by histidinol dehydrogenase: hisD.

## Lysine biosynthesis, acetyl-DAP pathway, aspartate => lysine (module M00525, complete in this genome)
(1) L-Aspartate <=> 4-Phospho-L-aspartate. ATP + L-Aspartate <=> ADP + 4-Phospho-L-aspartate (R00480, EC 2.7.2.4). Catalysed by aspartate kinase: lysC_1 (BV455_00597), yclM (BV455_02079), lysC_2 (BV455_02667).
(2) 4-Phospho-L-aspartate <=> L-Aspartate 4-semialdehyde. L-Aspartate 4-semialdehyde + Orthophosphate + NADP+ <=> 4-Phospho-L-aspartate + NADPH + H+ (R02291, EC 1.2.1.11). Catalysed by aspartate-semialdehyde dehydrogenase: asd (BV455_00598).
(3) L-Aspartate 4-semialdehyde <=> (2S,4S)-4-Hydroxy-2,3,4,5-tetrahydrodipicolinate. L-Aspartate 4-semialdehyde + Pyruvate <=> (2S,4S)-4-Hydroxy-2,3,4,5-tetrahydrodipicolinate + H2O (R10147, EC 4.3.3.7). Catalysed by 4-hydroxy-tetrahydrodipicolinate synthase: dapA_1 (BV455_00596), dapA_2 (BV455_02283).
(4) (2S,4S)-4-Hydroxy-2,3,4,5-tetrahydrodipicolinate <=> 2,3,4,5-Tetrahydrodipicolinate. 2,3,4,5-Tetrahydrodipicolinate + NAD+ + H2O <=> (2S,4S)-4-Hydroxy-2,3,4,5-tetrahydrodipicolinate + NADH + H+ (R04198, EC 1.17.1.8). Catalysed by 4-hydroxy-tetrahydrodipicolinate reductase: dapB (BV455_03229). Alternatively: 2,3,4,5-Tetrahydrodipicolinate + NADP+ + H2O <=> (2S,4S)-4-Hydroxy-2,3,4,5-tetrahydrodipicolinate + NADPH + H+ (R04199, EC 1.17.1.8). Catalysed by 4-hydroxy-tetrahydrodipicolinate reductase: dapB.
(5) 2,3,4,5-Tetrahydrodipicolinate <=> N-Acetyl-L-2-amino-6-oxopimelate. 2,3,4,5-Tetrahydrodipicolinate + Acetyl-CoA + H2O <=> N-Acetyl-L-2-amino-6-oxopimelate + CoA (R04364, EC 2.3.1.89). Catalysed by tetrahydrodipicolinate N-acetyltransferase: dapH_1 (BV455_00821).
(6) N-Acetyl-L-2-amino-6-oxopimelate <=> N6-Acetyl-LL-2,6-diaminoheptanedioate. N6-Acetyl-LL-2,6-diaminoheptanedioate + 2-Oxoglutarate <=> N-Acetyl-L-2-amino-6-oxopimelate + L-Glutamate (R04467, EC 2.6.1.-). Catalysed by aminotransferase: patA_1 (BV455_00838).
(7) N6-Acetyl-LL-2,6-diaminoheptanedioate <=> LL-2,6-Diaminoheptanedioate. N6-Acetyl-LL-2,6-diaminoheptanedioate + H2O <=> Acetate + LL-2,6-Diaminoheptanedioate (R02733, EC 3.5.1.47). Catalysed by N-acetyldiaminopimelate deacetylase: BV455_00820.
(8) LL-2,6-Diaminoheptanedioate <=> meso-2,6-Diaminoheptanedioate (R02735, EC 5.1.1.7). Catalysed by diaminopimelate epimerase: dapF (BV455_02357).
(9) meso-2,6-Diaminoheptanedioate <=> L-Lysine. meso-2,6-Diaminoheptanedioate <=> L-Lysine + CO2 (R00451, EC 4.1.1.20). Catalysed by diaminopimelate decarboxylase: lysA (BV455_03107).

## Cobalamin biosynthesis, cobyrinate a,c-diamide => cobalamin (module M00122, complete in this genome)
(1) Cob(II)yrinate a,c diamide <=> Adenosyl cobyrinate a,c diamide. 2 ATP + 2 Cob(II)yrinate a,c diamide + [Reduced NADPH---hemoprotein reductase] <=> 2 Triphosphate + 2 Adenosyl cobyrinate a,c diamide + [Oxidized NADPH---hemoprotein reductase] (R12184, EC 2.5.1.17). Catalysed by cob(I)alamin adenosyltransferase: yvqK (BV455_03151); cob(I)alamin adenosyltransferase: btuR (BV455_03720).
(2) Adenosyl cobyrinate a,c diamide <=> Adenosyl cobyrinate hexaamide. Adenosyl cobyrinate a,c diamide + 4 L-Glutamine + 4 ATP + 4 H2O <=> Adenosyl cobyrinate hexaamide + 4 L-Glutamate + 4 Orthophosphate + 4 ADP (R05225, EC 6.3.5.10). Catalysed by adenosylcobyric acid synthase: cobQ (BV455_03717).
(3) Adenosyl cobyrinate hexaamide <=> Adenosyl cobinamide. ATP + Adenosyl cobyrinate hexaamide + (R)-1-Aminopropan-2-ol <=> ADP + Orthophosphate + Adenosyl cobinamide (R07302, EC 6.3.1.10). Catalysed by adenosylcobinamide-phosphate synthase: BV455_03145.
(4) Adenosyl cobinamide <=> Adenosyl cobinamide phosphate. Adenosyl cobinamide + ATP <=> Adenosyl cobinamide phosphate + ADP (R05221, EC 2.7.1.156). Catalysed by adenosylcobinamide kinase / adenosylcobinamide-phosphate guanylyltransferase: cobP (BV455_03147). Alternatively: Adenosyl cobinamide + GTP <=> Adenosyl cobinamide phosphate + GDP (R06558, EC 2.7.1.156). Catalysed by adenosylcobinamide kinase / adenosylcobinamide-phosphate guanylyltransferase: cobP.
- Alternative to steps 3-4: Adenosyl cobyrinate hexaamide <=> Adenosyl cobinamide phosphate. Adenosyl cobyrinate hexaamide + D-1-Aminopropan-2-ol O-phosphate + ATP <=> Adenosyl cobinamide phosphate + ADP + Orthophosphate (R06529, EC 6.3.1.10). Catalysed by adenosylcobinamide-phosphate synthase: BV455_03145.
(5) Adenosyl cobinamide phosphate <=> Adenosine-GDP-cobinamide. Adenosyl cobinamide phosphate + GTP <=> Adenosine-GDP-cobinamide + Diphosphate (R05222, EC 2.7.7.62). Catalysed by adenosylcobinamide kinase / adenosylcobinamide-phosphate guanylyltransferase: cobP.
(6) New starting compound: Dimethylbenzimidazole <=> N1-(5-Phospho-alpha-D-ribosyl)-5,6-dimethylbenzimidazole. Nicotinate D-ribonucleotide + Dimethylbenzimidazole <=> Nicotinate + N1-(5-Phospho-alpha-D-ribosyl)-5,6-dimethylbenzimidazole + H+ (R04148, EC 2.4.2.21). Catalysed by nicotinate-nucleotide--dimethylbenzimidazole phosphoribosyltransferase: cobT (BV455_03718).
(7) N1-(5-Phospho-alpha-D-ribosyl)-5,6-dimethylbenzimidazole <=> alpha-Ribazole. N1-(5-Phospho-alpha-D-ribosyl)-5,6-dimethylbenzimidazole + H2O <=> alpha-Ribazole + Orthophosphate (R04594, EC 3.1.3.73). Catalysed by alpha-ribazole phosphatase: cobC (BV455_03149).
(8) Adenosine-GDP-cobinamide + alpha-Ribazole <=> Cobamide coenzyme. Cobamide coenzyme + GMP <=> Adenosine-GDP-cobinamide + alpha-Ribazole (R05223, EC 2.7.8.26). Catalysed by adenosylcobinamide-GDP ribazoletransferase: cobS (BV455_03148).

## Riboflavin biosynthesis, plants and bacteria, GTP => riboflavin/FMN/FAD (module M00125, complete in this genome)
(1) GTP <=> 2,5-Diamino-6-(5-phospho-D-ribosylamino)pyrimidin-4(3H)-one. GTP + 4 H2O <=> Formate + 2,5-Diamino-6-(5-phospho-D-ribosylamino)pyrimidin-4(3H)-one + 2 Orthophosphate (R00425, EC 3.5.4.25). Catalysed by 3,4-dihydroxy 2-butanone 4-phosphate synthase / GTP cyclohydrolase II: ribBA (BV455_03112).
(2) 2,5-Diamino-6-(5-phospho-D-ribosylamino)pyrimidin-4(3H)-one <=> 5-Amino-6-(5'-phosphoribosylamino)uracil. 2,5-Diamino-6-(5-phospho-D-ribosylamino)pyrimidin-4(3H)-one + H2O <=> 5-Amino-6-(5'-phosphoribosylamino)uracil + Ammonia (R03459, EC 3.5.4.26). Catalysed by diaminohydroxyphosphoribosylaminopyrimidine deaminase / 5-amino-6-(5-phosphoribosylamino)uracil reductase: ribD (BV455_03110).
(3) 5-Amino-6-(5'-phosphoribosylamino)uracil <=> 5-Amino-6-(5'-phospho-D-ribitylamino)uracil. 5-Amino-6-(5'-phospho-D-ribitylamino)uracil + NADP+ <=> 5-Amino-6-(5'-phosphoribosylamino)uracil + NADPH + H+ (R03458, EC 1.1.1.193). Catalysed by diaminohydroxyphosphoribosylaminopyrimidine deaminase / 5-amino-6-(5-phosphoribosylamino)uracil reductase: ribD.
(4) 5-Amino-6-(5'-phospho-D-ribitylamino)uracil <=> 5-Amino-6-(1-D-ribitylamino)uracil. 5-Amino-6-(5'-phospho-D-ribitylamino)uracil + H2O <=> 5-Amino-6-(1-D-ribitylamino)uracil + Orthophosphate (R07280, EC 3.1.3.104). Catalysed by 5-amino-6-(5-phospho-D-ribitylamino)uracil phosphatase: yidA (BV455_01036).
(5) New starting compound: D-Ribulose 5-phosphate <=> L-3,4-Dihydroxybutan-2-one 4-phosphate. D-Ribulose 5-phosphate <=> L-3,4-Dihydroxybutan-2-one 4-phosphate + Formate (R07281, EC 4.1.99.12). Catalysed by 3,4-dihydroxy 2-butanone 4-phosphate synthase / GTP cyclohydrolase II: ribBA.
(6) 5-Amino-6-(1-D-ribitylamino)uracil + L-3,4-Dihydroxybutan-2-one 4-phosphate <=> 6,7-Dimethyl-8-(D-ribityl)lumazine. 5-Amino-6-(1-D-ribitylamino)uracil + L-3,4-Dihydroxybutan-2-one 4-phosphate <=> 6,7-Dimethyl-8-(D-ribityl)lumazine + 2 H2O + Orthophosphate (R04457, EC 2.5.1.78). Catalysed by 6,7-dimethyl-8-ribityllumazine synthase: ribH (BV455_03113).
(7) 6,7-Dimethyl-8-(D-ribityl)lumazine <=> Riboflavin. 2 6,7-Dimethyl-8-(D-ribityl)lumazine <=> Riboflavin + 5-Amino-6-(1-D-ribitylamino)uracil (R00066, EC 2.5.1.9). Catalysed by riboflavin synthase: ribE (BV455_03111).
(8) Riboflavin <=> FMN. ATP + Riboflavin <=> ADP + FMN (R00549, EC 2.7.1.26). Catalysed by riboflavin kinase / FMN adenylyltransferase: ribF_1 (BV455_00233), ribF_2 (BV455_00606).
(9) FMN <=> FAD. ATP + FMN <=> Diphosphate + FAD (R00161, EC 2.7.7.2). Catalysed by riboflavin kinase / FMN adenylyltransferase: ribF_1, ribF_2.

## Gluconeogenesis, oxaloacetate => fructose-6P (module M00003, complete in this genome)
(1) Oxaloacetate <=> Phosphoenolpyruvate. ATP + Oxaloacetate <=> ADP + Phosphoenolpyruvate + CO2 (R00341, EC 4.1.1.49). Catalysed by phosphoenolpyruvate carboxykinase (ATP): pckA (BV455_02481).
(2) Phosphoenolpyruvate <=> 2-Phospho-D-glycerate. Reaction R00658 (eno), as in step 9 of module M00001.
(3) 2-Phospho-D-glycerate <=> 3-Phospho-D-glycerate. Reaction R01518 (gpmI_1), as in step 8 of module M00001.
(4) 3-Phospho-D-glycerate <=> 3-Phospho-D-glyceroyl phosphate. Reaction R01512 (pgk), as in step 7 of module M00001.
(5) 3-Phospho-D-glyceroyl phosphate <=> D-Glyceraldehyde 3-phosphate. Reaction R01061 (gap, gapB), as in step 6 of module M00001. Alternatively: Reaction R01063 (gapB), as in step 6 of module M00001.
(6) D-Glyceraldehyde 3-phosphate <=> Glycerone phosphate. Reaction R01015 (tpiA), as in step 5 of module M00001.
(7) Glycerone phosphate + D-Glyceraldehyde 3-phosphate <=> D-Fructose 1,6-bisphosphate. Reaction R01068 (fbaA), as in step 4 of module M00001.
(8) D-Fructose 1,6-bisphosphate <=> D-Fructose 6-phosphate. D-Fructose 1,6-bisphosphate + H2O <=> D-Fructose 6-phosphate + Orthophosphate (R00762, EC 3.1.3.11). Catalysed by fructose-1,6-bisphosphatase II: glpX (BV455_01912).

## Menaquinone biosynthesis, chorismate (+ polyprenyl-PP) => menaquinol (module M00116, complete in this genome)
(1) Chorismate <=> Isochorismate (R01717, EC 5.4.4.2). Catalysed by menaquinone-specific isochorismate synthase: pchA (BV455_02461).
(2) Isochorismate <=> 2-Succinyl-5-enolpyruvyl-6-hydroxy-3-cyclohexene-1-carboxylate. Isochorismate + 2-Oxoglutarate <=> 2-Succinyl-5-enolpyruvyl-6-hydroxy-3-cyclohexene-1-carboxylate + CO2 (R08165, EC 2.2.1.9). Catalysed by 2-succinyl-5-enolpyruvyl-6-hydroxy-3-cyclohexene-1-carboxylate synthase: menD (BV455_02462).
(3) 2-Succinyl-5-enolpyruvyl-6-hydroxy-3-cyclohexene-1-carboxylate <=> (1R,6R)-6-Hydroxy-2-succinylcyclohexa-2,4-diene-1-carboxylate. 2-Succinyl-5-enolpyruvyl-6-hydroxy-3-cyclohexene-1-carboxylate <=> (1R,6R)-6-Hydroxy-2-succinylcyclohexa-2,4-diene-1-carboxylate + Pyruvate (R08166, EC 4.2.99.20). Catalysed by 2-succinyl-6-hydroxy-2,4-cyclohexadiene-1-carboxylate synthase: menH (BV455_02463).
(4) (1R,6R)-6-Hydroxy-2-succinylcyclohexa-2,4-diene-1-carboxylate <=> 2-Succinylbenzoate. 2-Succinylbenzoate + H2O <=> (1R,6R)-6-Hydroxy-2-succinylcyclohexa-2,4-diene-1-carboxylate (R04031, EC 4.2.1.113). Catalysed by o-succinylbenzoate synthase: menC (BV455_00931).
(5) 2-Succinylbenzoate <=> 2-Succinylbenzoyl-CoA. ATP + 2-Succinylbenzoate + CoA <=> AMP + Diphosphate + 2-Succinylbenzoyl-CoA (R04030, EC 6.2.1.26). Catalysed by o-succinylbenzoate---CoA ligase: BV455_02465.
(6) 2-Succinylbenzoyl-CoA <=> 1,4-Dihydroxy-2-naphthoyl-CoA. 2-Succinylbenzoyl-CoA <=> 1,4-Dihydroxy-2-naphthoyl-CoA + H2O (R07263, EC 4.1.3.36). Catalysed by naphthoate synthase: menB (BV455_02464).
(7) 1,4-Dihydroxy-2-naphthoyl-CoA <=> 1,4-Dihydroxy-2-naphthoate. 1,4-Dihydroxy-2-naphthoyl-CoA + H2O <=> 1,4-Dihydroxy-2-naphthoate + CoA (R07262, EC 3.1.2.28). Catalysed by 1,4-dihydroxy-2-naphthoyl-CoA hydrolase: BV455_00158.
(8) 1,4-Dihydroxy-2-naphthoate + all-trans-Polyprenyl diphosphate <=> Demethylmenaquinol. all-trans-Polyprenyl diphosphate + 1,4-Dihydroxy-2-naphthoate <=> Demethylmenaquinol + Diphosphate + CO2 (R10757, EC 2.5.1.74). Catalysed by 1,4-dihydroxy-2-naphthoate polyprenyltransferase: menA_1 (BV455_01876), menA_2 (BV455_02459).
(9) Demethylmenaquinol <=> Menaquinol. Demethylmenaquinol + S-Adenosyl-L-methionine <=> Menaquinol + S-Adenosyl-L-homocysteine (R09736, EC 2.1.1.163). Catalysed by demethylmenaquinone methyltransferase / 2-methoxy-6-polyprenyl-1,4-benzoquinol methylase: ubiE_1 (BV455_03201).

## Methionine biosynthesis, aspartate => homoserine => methionine (module M00017, complete in this genome)
(1) L-Aspartate <=> 4-Phospho-L-aspartate. Reaction R00480 (lysC_1, yclM, lysC_2), as in step 1 of module M00525.
(2) 4-Phospho-L-aspartate <=> L-Aspartate 4-semialdehyde. Reaction R02291 (asd), as in step 2 of module M00525.
(3) L-Aspartate 4-semialdehyde <=> L-Homoserine. L-Homoserine + NAD+ <=> L-Aspartate 4-semialdehyde + NADH + H+ (R01773, EC 1.1.1.3). Catalysed by homoserine dehydrogenase: hom (BV455_02350). Alternatively: L-Homoserine + NADP+ <=> L-Aspartate 4-semialdehyde + NADPH + H+ (R01775, EC 1.1.1.3). Catalysed by homoserine dehydrogenase: hom.
(4) L-Homoserine <=> O-Succinyl-L-homoserine. Succinyl-CoA + L-Homoserine <=> CoA + O-Succinyl-L-homoserine (R01777, EC 2.3.1.46). Catalysed by homoserine O-succinyltransferase/O-acetyltransferase: metA (BV455_03725).
(5) O-Succinyl-L-homoserine <=> L-Cystathionine. O-Succinyl-L-homoserine + L-Cysteine <=> L-Cystathionine + Succinate (R03260, EC 2.5.1.48). Catalysed by cystathionine gamma-synthase: metI_2 (BV455_00945).
(6) From the product of step 3: L-Homoserine <=> O-Phospho-L-homoserine. ATP + L-Homoserine <=> ADP + O-Phospho-L-homoserine (R01771, EC 2.7.1.39). Catalysed by homoserine kinase: thrB_2 (BV455_02352).
(7) O-Phospho-L-homoserine <=> L-Cystathionine. Reaction R13363. No gene is listed for this step.
(8) L-Cystathionine <=> L-Homocysteine. L-Cystathionine + H2O <=> L-Homocysteine + Ammonia + Pyruvate (R01286, EC 4.4.1.13). Catalysed by cysteine-S-conjugate beta-lyase: metC (BV455_00944); cysteine-S-conjugate beta-lyase: patB (BV455_02380).
(9) L-Homocysteine <=> L-Methionine. 5-Methyltetrahydrofolate + L-Homocysteine <=> Tetrahydrofolate + L-Methionine (R00946, EC 2.1.1.13). Catalysed by 5-methyltetrahydrofolate--homocysteine methyltransferase: metH_1 (BV455_01045), metH_2 (BV455_02251); methionine synthase / methylenetetrahydrofolate reductase (NADH): yitJ_1 (BV455_01044), yitJ_2 (BV455_02252).

## C5 isoprenoid biosynthesis, non-mevalonate pathway (module M00096, complete in this genome)
(1) D-Glyceraldehyde 3-phosphate + Pyruvate <=> 1-Deoxy-D-xylulose 5-phosphate. Pyruvate + D-Glyceraldehyde 3-phosphate <=> 1-Deoxy-D-xylulose 5-phosphate + CO2 (R05636, EC 2.2.1.7). Catalysed by 1-deoxy-D-xylulose-5-phosphate synthase: dxs (BV455_03032).
(2) 1-Deoxy-D-xylulose 5-phosphate <=> 2-C-Methyl-D-erythritol 4-phosphate. 2-C-Methyl-D-erythritol 4-phosphate + NADP+ <=> 1-Deoxy-D-xylulose 5-phosphate + NADPH + H+ (R05688, EC 1.1.1.267). Catalysed by 1-deoxy-D-xylulose-5-phosphate reductoisomerase: dxr (BV455_00618).
(3) 2-C-Methyl-D-erythritol 4-phosphate <=> 4-(Cytidine 5'-diphospho)-2-C-methyl-D-erythritol. 2-C-Methyl-D-erythritol 4-phosphate + CTP <=> 4-(Cytidine 5'-diphospho)-2-C-methyl-D-erythritol + Diphosphate (R05633, EC 2.7.7.60). Catalysed by 2-C-methyl-D-erythritol 4-phosphate cytidylyltransferase: ispD (BV455_01677).
(4) 4-(Cytidine 5'-diphospho)-2-C-methyl-D-erythritol <=> 2-Phospho-4-(cytidine 5'-diphospho)-2-C-methyl-D-erythritol. 4-(Cytidine 5'-diphospho)-2-C-methyl-D-erythritol + ATP <=> 2-Phospho-4-(cytidine 5'-diphospho)-2-C-methyl-D-erythritol + ADP (R05634, EC 2.7.1.148). Catalysed by 4-diphosphocytidyl-2-C-methyl-D-erythritol kinase: ispE (BV455_01733).
(5) 2-Phospho-4-(cytidine 5'-diphospho)-2-C-methyl-D-erythritol <=> 2-C-Methyl-D-erythritol 2,4-cyclodiphosphate. 2-Phospho-4-(cytidine 5'-diphospho)-2-C-methyl-D-erythritol <=> 2-C-Methyl-D-erythritol 2,4-cyclodiphosphate + CMP (R05637, EC 4.6.1.12). Catalysed by 2-C-methyl-D-erythritol 2,4-cyclodiphosphate synthase: ispF (BV455_01676).
(6) 2-C-Methyl-D-erythritol 2,4-cyclodiphosphate <=> 1-Hydroxy-2-methyl-2-butenyl 4-diphosphate. 2-C-Methyl-D-erythritol 2,4-cyclodiphosphate + 2 Reduced ferredoxin <=> 1-Hydroxy-2-methyl-2-butenyl 4-diphosphate + H2O + 2 Oxidized ferredoxin (R08689, EC 1.17.7.1). Catalysed by (E)-4-hydroxy-3-methylbut-2-enyl-diphosphate synthase: ispG (BV455_02874). Alternatively: 1-Hydroxy-2-methyl-2-butenyl 4-diphosphate + H2O + Oxidized flavodoxin <=> 2-C-Methyl-D-erythritol 2,4-cyclodiphosphate + Reduced flavodoxin (R10859, EC 1.17.7.3). Catalysed by (E)-4-hydroxy-3-methylbut-2-enyl-diphosphate synthase: ispG.
(7) 1-Hydroxy-2-methyl-2-butenyl 4-diphosphate <=> Isopentenyl diphosphate. 1-Hydroxy-2-methyl-2-butenyl 4-diphosphate + 2 Reduced ferredoxin + 2 H+ <=> Isopentenyl diphosphate + 2 Oxidized ferredoxin + H2O (R05884, EC 1.17.7.4). Catalysed by 4-hydroxy-3-methylbut-2-en-1-yl diphosphate reductase: ispH (BV455_02863).
(8) Isopentenyl diphosphate <=> Dimethylallyl diphosphate (R01123, EC 5.3.3.2). Catalysed by isopentenyl-diphosphate Delta-isomerase: fni (BV455_03184).

## Heme biosynthesis, bacteria, glutamyl-tRNA => coproporphyrin III => heme (module M00926, complete in this genome)
(1) L-Glutamyl-tRNA(Glu) <=> (S)-4-Amino-5-oxopentanoate. L-Glutamyl-tRNA(Glu) + NADPH + H+ <=> (S)-4-Amino-5-oxopentanoate + tRNA(Glu) + NADP+ (R04109, EC 1.2.1.70). Catalysed by glutamyl-tRNA reductase: hemA (BV455_02696).
(2) (S)-4-Amino-5-oxopentanoate <=> 5-Aminolevulinate. 5-Aminolevulinate <=> (S)-4-Amino-5-oxopentanoate (R02272, EC 5.4.3.8). Catalysed by glutamate-1-semialdehyde 2,1-aminomutase: hemL1 (BV455_01264), hemL (BV455_02701).
(3) 5-Aminolevulinate <=> Porphobilinogen. 2 5-Aminolevulinate <=> Porphobilinogen + 2 H2O (R00036, EC 4.2.1.24). Catalysed by porphobilinogen synthase: hemB (BV455_02700).
(4) Porphobilinogen <=> Hydroxymethylbilane. 4 Porphobilinogen + H2O <=> Hydroxymethylbilane + 4 Ammonia (R00084, EC 2.5.1.61). Catalysed by hydroxymethylbilane synthase: hemC (BV455_02698).
(5) Hydroxymethylbilane <=> Uroporphyrinogen III. Hydroxymethylbilane <=> Uroporphyrinogen III + H2O (R03165, EC 4.2.1.75). Catalysed by uroporphyrinogen-III synthase: BV455_02699, BV455_03679.
(6) Uroporphyrinogen III <=> Coproporphyrinogen III. Uroporphyrinogen III <=> Coproporphyrinogen III + 4 CO2 (R03197, EC 4.1.1.37). Catalysed by uroporphyrinogen decarboxylase: hemE (BV455_01095).
(7) Coproporphyrinogen III <=> Coproporphyrin III. Coproporphyrinogen III + 3 Oxygen <=> Coproporphyrin III + 3 Hydrogen peroxide (R04178, EC 1.3.3.15). Catalysed by protoporphyrinogen/coproporphyrinogen III oxidase: hemY (BV455_01093).
(8) Coproporphyrin III <=> Fe-coproporphyrin III. Fe-coproporphyrin III + 2 H+ <=> Coproporphyrin III + Fe2+ (R11329, EC 4.99.1.9). Catalysed by protoporphyrin/coproporphyrin ferrochelatase: hemH (BV455_01094).
(9) Fe-coproporphyrin III <=> Heme. Fe-coproporphyrin III + 2 Hydrogen peroxide <=> Heme + 2 CO2 + 4 H2O (R11522, EC 1.3.98.5). Catalysed by hydrogen peroxide-dependent heme synthase: BV455_01880.

## Deoxyribonucleotide biosynthesis, ADP/GDP/CDP/UDP => dATP/dGTP/dCTP/dUTP (module M00053, complete in this genome)
(1) ADP <=> dADP. dADP + Thioredoxin disulfide + H2O <=> Thioredoxin + ADP (R02017, EC 1.17.4.1). Catalysed by ribonucleoside-diphosphate reductase alpha chain: nrdE (BV455_01154), nrdZ_1 (BV455_03000); ribonucleoside-diphosphate reductase beta chain: nrdB_1 (BV455_01155), nrdB_2 (BV455_02563).
(2) dADP <=> dATP. ATP + dADP <=> ADP + dATP (R01137, EC 2.7.4.6). Catalysed by nucleoside-diphosphate kinase: ndk (BV455_03203).
(3) New starting compound: GDP <=> dGDP. dGDP + Thioredoxin disulfide + H2O <=> GDP + Thioredoxin (R02019, EC 1.17.4.1). Catalysed by ribonucleoside-diphosphate reductase alpha chain: nrdE, nrdZ_1; ribonucleoside-diphosphate reductase beta chain: nrdB_1, nrdB_2.
(4) dGDP <=> dGTP. ATP + dGDP <=> ADP + dGTP (R01857, EC 2.7.4.6). Catalysed by nucleoside-diphosphate kinase: ndk.
(5) New starting compound: CDP <=> dCDP. dCDP + Thioredoxin disulfide + H2O <=> Thioredoxin + CDP (R02024, EC 1.17.4.1). Catalysed by ribonucleoside-diphosphate reductase alpha chain: nrdE, nrdZ_1; ribonucleoside-diphosphate reductase beta chain: nrdB_1, nrdB_2.
(6) dCDP <=> dCTP. ATP + dCDP <=> ADP + dCTP (R02326, EC 2.7.4.6). Catalysed by nucleoside-diphosphate kinase: ndk.
(7) New starting compound: UDP <=> dUDP. dUDP + Thioredoxin disulfide + H2O <=> Thioredoxin + UDP (R02018, EC 1.17.4.1). Catalysed by ribonucleoside-diphosphate reductase alpha chain: nrdE, nrdZ_1; ribonucleoside-diphosphate reductase beta chain: nrdB_1, nrdB_2.
(8) dUDP <=> dUTP. ATP + dUDP <=> ADP + dUTP (R02331, EC 2.7.4.6). Catalysed by nucleoside-diphosphate kinase: ndk.

## Siroheme biosynthesis, glutamyl-tRNA => siroheme (module M00846, complete in this genome)
(1) L-Glutamyl-tRNA(Glu) <=> (S)-4-Amino-5-oxopentanoate. Reaction R04109 (hemA), as in step 1 of module M00926.
(2) (S)-4-Amino-5-oxopentanoate <=> 5-Aminolevulinate. Reaction R02272 (hemL1, hemL), as in step 2 of module M00926.
(3) 5-Aminolevulinate <=> Porphobilinogen. Reaction R00036 (hemB), as in step 3 of module M00926.
(4) Porphobilinogen <=> Hydroxymethylbilane. Reaction R00084 (hemC), as in step 4 of module M00926.
(5) Hydroxymethylbilane <=> Uroporphyrinogen III. Reaction R03165 (BV455_02699, BV455_03679), as in step 5 of module M00926.
(6) Uroporphyrinogen III <=> Precorrin 2. 2 S-Adenosyl-L-methionine + Uroporphyrinogen III <=> 2 S-Adenosyl-L-homocysteine + Precorrin 2 (R03194, EC 2.1.1.107). Catalysed by uroporphyrin-III C-methyltransferase: sumT_1 (BV455_01331), sumT_2 (BV455_03639), nasF (BV455_03719).
(7) Precorrin 2 <=> Sirohydrochlorin. Precorrin 2 + NAD+ <=> Sirohydrochlorin + NADH + H+ (R03947, EC 1.3.1.76). Catalysed by precorrin-2 dehydrogenase: sirC (BV455_01338).
(8) Sirohydrochlorin <=> Siroheme. Siroheme + 2 H+ <=> Fe2+ + Sirohydrochlorin (R02864, EC 4.99.1.4). Catalysed by sirohydrochlorin ferrochelatase: sirB (BV455_01332).

## PreQ1 biosynthesis, GTP => 7-Aminomethyl-7-deazaguanine (module M00988, complete in this genome)
(1) GTP <=> Formamidopyrimidine nucleoside triphosphate. Reaction R00428 (folE), as in step 1 of module M00126.
(2) Formamidopyrimidine nucleoside triphosphate <=> 2,5-Diaminopyrimidine nucleoside triphosphate. Reaction R05046 (folE), as in step 2 of module M00126.
(3) 2,5-Diaminopyrimidine nucleoside triphosphate <=> 2,5-Diamino-6-(5'-triphosphoryl-3',4'-trihydroxy-2'-oxopentyl)-amino-4-oxopyrimidine. Reaction R05048 (folE), as in step 3 of module M00126.
(4) 2,5-Diamino-6-(5'-triphosphoryl-3',4'-trihydroxy-2'-oxopentyl)-amino-4-oxopyrimidine <=> 7,8-Dihydroneopterin 3'-triphosphate. Reaction R04639 (folE), as in step 4 of module M00126.
